One subsystem of EMBL GEMs Gemmatimonas aurantiaca T 27, a genome-scale metabolic model of Gemmatimonas aurantiaca T 27: 3 reactions and 3 genes.
The model file names no subsystems; reactions are grouped by the subsystem or pathway that their identifiers have in BiGG, VMH, KEGG or MetaCyc, so a group may be only a fragment of its pathway.

reaction | equation | compartment | EC | gene rule | PMID
L-alanine dehydrogenase | L-Alanine + H2O + NAD+ -> H+ + NADH + Ammonium + Pyruvate | cytosol | 1.4.1.1 | WP_012683251.1 | -
Ornithine transacetylase | N2-Acetyl-L-ornithine + L-Glutamate <-> N-Acetyl-L-glutamate + Ornithine | cytosol | 2.3.1.35 | WP_012681731.1 or WP_015894363.1 | -
Phosphoserine:homoserine phosphotransferase | L-Homoserine + O-Phospho-L-serine -> O-Phospho-L-homoserine + L-Serine | cytosol | - | - | -

Genes: WP_012683251.1, WP_012681731.1, WP_015894363.1

Subsystem: Amino Acid Metabolism